AGORA2 Streptococcus agalactiae BSU248: Glutathione metabolism
Organism: Streptococcus agalactiae BSU248
5 reactions and 6 genes.

reaction | equation | compartment | EC | gene rule | PMID
Alanyl Aminopeptidase (Cys-Gly) | L-cysteinylglycine + H2O → L-cysteine + Glycine | cytosol | 3.4.11.1, 3.4.11.2, 3.4.11.23, 3.4.13.-, 3.4.13.18 | (QOR44_RS04050 or SAG0095_RS115150) or SAG0095_RS114320 | -
Gamma-Glutamylcysteine Synthetase | ATP + L-cysteine + L-glutamate → ADP + gamma-L-Glutamyl-L-cysteine + H+ + phosphate | cytosol | 6.3.2.2 | SAG0095_RS112480 | -
Glutathione Synthetase | ATP + gamma-L-Glutamyl-L-cysteine + Glycine → ADP + Reduced glutathione + H+ + phosphate | cytosol | 6.3.2.3 | SAG0095_RS112480 | -
glutathione disulfide reductase | 2 Reduced glutathione + NADP+ ⇌ Oxidized glutathione + H+ + NADPH | cytosol | 1.8.1.7 | SAG0095_RS119815 | -
trypanothione:hydroperoxide oxidoreductase | N1,N8-Bis(glutathionyl)spermidine + Hydroperoxide ⇌ H2O + ROH + Trypanothione disulfide | cytosol | - | ahpC | -